Valine, leucine and isoleucine biosynthesis in an organism or community that the file does not name
Subsystem of model_r7 (LabFisUFV/lista-GEM), a genome-scale metabolic model of an organism or community that the file does not name. It holds 22 reactions and 12 genes.
The model file names no subsystems; reactions are grouped by the subsystem or pathway that their identifiers have in BiGG, VMH, KEGG or MetaCyc, so a group may be only a fragment of its pathway.

reaction | equation | compartment | EC | gene rule | PMID
r_0030: 2-oxo-4-methyl-3-carboxypentanoate decarboxylation | (2S)-2-isopropyl-3-oxosuccinate + H+ -> 4-methyl-2-oxopentanoate + CO2 | mitochondrion | 2.6.1.42 | ODQ72828.1 or ODQ75243.1 | -
r_0700: leucine transaminase | 2-oxoglutarate + L-leucine <-> 4-methyl-2-oxopentanoate + L-glutamate | mitochondrion | 2.6.1.42 | ODQ72828.1 or ODQ75243.1 | -
r_0664: isoleucine transaminase | 2-oxoglutarate + L-isoleucine <-> (S)-3-methyl-2-oxopentanoate + L-glutamate | mitochondrion | 2.6.1.42 | ODQ72828.1 or ODQ75243.1 | -
r_1088: valine transaminase, mitochondiral | 2-oxoglutarate + L-valine <-> 3-methyl-2-oxobutanoate + L-glutamate | mitochondrion | 2.6.1.42 | ODQ72828.1 or ODQ75243.1 | -
r_0025: 2-isopropylmalate synthase | 3-methyl-2-oxobutanoate + acetyl-CoA + H2O -> 2-isopropylmalate + CoA + H+ | mitochondrion | 2.3.3.13 | ODQ71171.1 | -
r_0060: 3-isopropylmalate dehydratase | (2R,3S)-3-isopropylmalate <-> 2-isopropylmaleic acid + H2O | cytoplasm | 4.2.1.33 | ODQ71108.1 | -
r_0023: 2-isopropylmalate hydratase | 2-isopropylmaleic acid + H2O <-> 2-isopropylmalate | cytoplasm | 4.2.1.33 | ODQ71108.1 | -
r_0061: 3-isopropylmalate dehydrogenase | (2R,3S)-3-isopropylmalate + NAD -> (2S)-2-isopropyl-3-oxosuccinate + H+ + NADH | cytoplasm | 1.1.1.85 | ODQ68909.1 or ODQ74100.1 | -
r_0029: 2-oxo-4-methyl-3-carboxypentanoate decarboxylation | (2S)-2-isopropyl-3-oxosuccinate + H+ -> 4-methyl-2-oxopentanoate + CO2 | cytoplasm | 2.6.1.42 | ODQ72828.1 or ODQ75243.1 | -
r_0699: leucine transaminase | 2-oxoglutarate + L-leucine <-> 4-methyl-2-oxopentanoate + L-glutamate | cytoplasm | 2.6.1.42 | ODQ72828.1 or ODQ75243.1 | -
r_0663: isoleucine transaminase | 2-oxoglutarate + L-isoleucine <-> (S)-3-methyl-2-oxopentanoate + L-glutamate | cytoplasm | 2.6.1.42 | ODQ72828.1 or ODQ75243.1 | -
r_1087: valine transaminase | 2-oxoglutarate + L-valine <-> 3-methyl-2-oxobutanoate + L-glutamate | cytoplasm | 2.6.1.42 | ODQ72828.1 or ODQ75243.1 | -
r_0024: 2-isopropylmalate synthase | 3-methyl-2-oxobutanoate + acetyl-CoA + H2O -> 2-isopropylmalate + CoA + H+ | cytoplasm | 2.3.3.13 | ODQ71171.1 | -
r_0097: acetolactate synthase | H+ + 2 pyruvate -> 2-acetyllactic acid + CO2 | mitochondrion | 2.2.1.6 | (ODQ72120.1 and ODQ76162.1) or ODQ76162.1 | -
r_0096: acetohydroxy acid isomeroreductase | 2-acetyllactic acid + H+ + NADPH -> (R)-2,3-dihydroxy-3-methylbutanoate + NADP(+) | mitochondrion | 1.1.1.86 | ODQ74361.1 | -
r_0352: dihydroxy-acid dehydratase (2,3-dihydroxy-3-methylbutanoate) | (R)-2,3-dihydroxy-3-methylbutanoate -> 3-methyl-2-oxobutanoate + H2O | mitochondrion | 4.2.1.9 | ODQ69780.1 | -
r_0689: L-serine deaminase | L-serine -> ammonium + pyruvate | cytoplasm | 4.3.1.17, 4.3.1.19 | ODQ69765.1 or ODQ72615.1 | -
r_0692: L-threonine deaminase | L-threonine -> 2-oxobutanoate + ammonium | cytoplasm | 4.3.1.17, 4.3.1.19 | ODQ69765.1 or ODQ72615.1 | -
r_0693: L-threonine deaminase | L-threonine -> 2-oxobutanoate + ammonium | mitochondrion | 4.3.1.19 | ODQ69765.1 | -
r_0016: 2-aceto-2-hydroxybutanoate synthase | 2-oxobutanoate + H+ + pyruvate -> (S)-2-acetyl-2-hydroxybutanoate + CO2 | mitochondrion | 2.2.1.6 | (ODQ72120.1 and ODQ76162.1) or ODQ76162.1 | -
r_0669: ketol-acid reductoisomerase (2-aceto-2-hydroxybutanoate) | (S)-2-acetyl-2-hydroxybutanoate + H+ + NADPH -> (2R,3R)-2,3-dihydroxy-3-methylpentanoate + NADP(+) | mitochondrion | 1.1.1.86 | ODQ74361.1 | -
r_0353: dihydroxy-acid dehydratase (2,3-dihydroxy-3-methylpentanoate) | (2R,3R)-2,3-dihydroxy-3-methylpentanoate -> (S)-3-methyl-2-oxopentanoate + H2O | mitochondrion | 4.2.1.9 | ODQ69780.1 | -